Energy Metabolism in Succiniclasticum ruminis DSM 9236
Subsystem of EMBL GEMs Succiniclasticum ruminis DSM 9236, a genome-scale metabolic model of Succiniclasticum ruminis DSM 9236. It holds 6 reactions and 4 genes.
The model file names no subsystems; reactions are grouped by the subsystem or pathway that their identifiers have in BiGG, VMH, KEGG or MetaCyc, so a group may be only a fragment of its pathway.

- 2 Fe3+ [extracellular space] + Ubiquinol [cytosol] -> 2 Fe2+ [extracellular space] + 2 H+ [extracellular space] + Ubiquinone [cytosol]. Quinon:iron(III) oxidoreductase, no gene assigned.
- 3 H+ [cytosol] + Nicotinamide adenine dinucleotide - reduced [cytosol] + Ubiquinone [cytosol] -> Nicotinamide adenine dinucleotide [cytosol] + 2 H+ [extracellular space] + Ubiquinol [cytosol]. NADH dehydrogenase, encoded by WP_093912953.1 or WP_093914396.1.
- 2 H2 + Nicotinamide adenine dinucleotide phosphate + Ferredoxin (oxidized form 4:2) <-> 3 H+ + Nicotinamide adenine dinucleotide phosphate - reduced + Ferredoxin (reduced form 4:2) in the cytosol. Ferredoxin NADPH linked hydrogenase, no gene assigned.
- Flavin adenine dinucleotide reduced + 2 Nicotinamide adenine dinucleotide + Ferredoxin (reduced form 4:2) <-> Flavin adenine dinucleotide oxidized + 2 Nicotinamide adenine dinucleotide - reduced + Ferredoxin (oxidized form 4:2) in the cytosol. NAD:FAD oxidoreductase, no gene assigned.
- Nicotinamide adenine dinucleotide - reduced + 2 Rubredoxin oxidized -> H+ + Nicotinamide adenine dinucleotide + 2 Rubredoxin reduced in the cytosol. Rubredoxin oxidoreductase, encoded by WP_093912611.1 and WP_093913076.1.
- 4 H+ + O2 + 4 Rubredoxin reduced -> 2 H2O + 4 Rubredoxin oxidized in the cytosol. Rubredoxin oxygen reductase, no gene assigned.